Pathway: Degradation of aromatic compounds - Bordetella bronchiseptica 253
KEGG pathway bbh01220
Organism: Bordetella bronchiseptica 253 (Prokaryotes > Bacteria > Betaproteobacteria > Bordetella)
Derived from the reference map by orthology, which does not show that the pathway is active here.
Class: Pathway map

Microorganisms are known to be capable of degrading diverse chemical substances including man-made chemicals in the environment that are mostly aromatic compounds. This diagram illustrates combination patterns of reaction modules for biodegradation of aromatic compounds, consisting of three main types of ring dihydroxylation modules, followed by meta- or ortho-cleavage modules, together with an optional preprocessing module for converting methyl group to carboxyl group on the aromatic ring.

Homoprotocatechuate degradation, homoprotocatechuate => 2-oxohept-3-enedioate (module M00533, complete in this genome)
1. 3,4-Dihydroxyphenylacetate => 2-Hydroxy-5-carboxymethylmuconate semialdehyde. 3,4-Dihydroxyphenylacetate + Oxygen <=> 2-Hydroxy-5-carboxymethylmuconate semialdehyde (R03303, EC 1.13.11.15). Catalysed by 3,4-dihydroxyphenylacetate 2,3-dioxygenase: hpaD (BN112_2698).
2. 2-Hydroxy-5-carboxymethylmuconate semialdehyde => 5-Carboxymethyl-2-hydroxymuconate. 2-Hydroxy-5-carboxymethylmuconate semialdehyde + NAD+ + H2O <=> 5-Carboxymethyl-2-hydroxymuconate + NADH + H+ (R04418, EC 1.2.1.60). Catalysed by 5-carboxymethyl-2-hydroxymuconic-semialdehyde dehydrogenase: hpaE (BN112_2699).
3. 5-Carboxymethyl-2-hydroxymuconate <=> 5-Carboxy-2-oxohept-3-enedioate (R04379, EC 5.3.3.10). Catalysed by 5-carboxymethyl-2-hydroxymuconate isomerase: hpaF (BN112_2697).
4. 5-Carboxy-2-oxohept-3-enedioate => 2-Hydroxyhepta-2,4-dienedioate. 5-Carboxy-2-oxohept-3-enedioate <=> 2-Hydroxyhepta-2,4-dienedioate + CO2 (R04380, EC 4.1.1.68). Catalysed by 5-oxopent-3-ene-1,2,5-tricarboxylate decarboxylase / 2-hydroxyhepta-2,4-diene-1,7-dioate isomerase: BN112_2700, hpaG (BN112_2701).
5. 2-Hydroxyhepta-2,4-dienedioate => 2-Oxohept-3-enedioate. 2-Oxohept-3-enedioate <=> 2-Hydroxyhepta-2,4-dienedioate (R04134, EC 5.3.3.-). Catalysed by 5-oxopent-3-ene-1,2,5-tricarboxylate decarboxylase / 2-hydroxyhepta-2,4-diene-1,7-dioate isomerase: BN112_2700, hpaG.

Catechol ortho-cleavage, catechol => 3-oxoadipate (module M00568, partly present)
1. Catechol => cis,cis-Muconate. Reaction R00817. No gene is listed for this step.
2. cis,cis-Muconate => (S)-5-Oxo-2,5-dihydrofuran-2-acetate. Reaction R06989. No gene is listed for this step.
3. (S)-5-Oxo-2,5-dihydrofuran-2-acetate <=> 2-Oxo-2,3-dihydrofuran-5-acetate (R06990, EC 5.3.3.4). Catalysed by muconolactone D-isomerase: catC2 (BN112_3001).
4. 2-Oxo-2,3-dihydrofuran-5-acetate => 3-Oxoadipate. 2-Oxo-2,3-dihydrofuran-5-acetate + H2O <=> 3-Oxoadipate (R02991, EC 3.1.1.24). Catalysed by 3-oxoadipate enol-lactonase: BN112_0309, BN112_2869, catD2 (BN112_3003).

Further reactions
Catechol => 2-Hydroxymuconate semialdehyde. Catechol + Oxygen <=> 2-Hydroxymuconate semialdehyde (R00816, EC 1.13.11.2). Catalysed by catechol 2,3-dioxygenase: BN112_3652.
2-Hydroxymuconate <=> gamma-Oxalocrotonate (R03966, EC 5.3.2.6). Catalysed by 4-oxalocrotonate tautomerase: BN112_1168, BN112_3162.
2-Hydroxymuconate semialdehyde => 2-Hydroxy-2,4-pentadienoate. 2-Hydroxy-2,4-pentadienoate + Formate <=> 2-Hydroxymuconate semialdehyde + H2O (R02604, EC 3.7.1.9). Catalysed by 2-hydroxymuconate-semialdehyde hydrolase: BN112_0534, BN112_4274.
4-Methylcatechol => 2-Hydroxy-5-methyl-cis,cis-muconic semialdehyde. 4-Methylcatechol + Oxygen <=> 2-Hydroxy-5-methyl-cis,cis-muconic semialdehyde (R05295, EC 1.13.11.2). Catalysed by catechol 2,3-dioxygenase: BN112_3652.
2-Hydroxy-5-methyl-cis,cis-muconate <=> 2-Oxo-5-methyl-cis-muconate (R05389, EC 5.3.2.6). Catalysed by 4-oxalocrotonate tautomerase: BN112_1168, BN112_3162.
2-Hydroxy-5-methyl-cis,cis-muconic semialdehyde => 2-Hydroxy-cis-hex-2,4-dienoate. 2-Hydroxy-5-methyl-cis,cis-muconic semialdehyde + H2O <=> Formate + 2-Hydroxy-cis-hex-2,4-dienoate (R05865, EC 3.7.1.9). Catalysed by 2-hydroxymuconate-semialdehyde hydrolase: BN112_0534, BN112_4274.
trans-Cinnamate => cis-3-(3-Carboxyethenyl)-3,5-cyclohexadiene-1,2-diol. trans-Cinnamate + Oxygen + NADH + H+ <=> cis-3-(3-Carboxyethenyl)-3,5-cyclohexadiene-1,2-diol + NAD+ (R06783, EC 1.14.12.19). Catalysed by 3-phenylpropionate/trans-cinnamate dioxygenase ferredoxin reductase component: BN112_0957, BN112_1875, BN112_2343, BN112_3139; 3-phenylpropionate/trans-cinnamate dioxygenase ferredoxin component: BN112_3138.
trans-3-Hydroxycinnamate => trans-2,3-Dihydroxycinnamate. trans-3-Hydroxycinnamate + Oxygen + NADH + H+ <=> trans-2,3-Dihydroxycinnamate + H2O + NAD+ (R06787, EC 1.14.13.127). Catalysed by 3-(3-hydroxy-phenyl)propionate hydroxylase: BN112_2547.
trans-2,3-Dihydroxycinnamate => 2-Hydroxy-6-ketononatrienedioate. trans-2,3-Dihydroxycinnamate + Oxygen <=> 2-Hydroxy-6-ketononatrienedioate (R06788, EC 1.13.11.16). Catalysed by 2,3-dihydroxyphenylpropionate 1,2-dioxygenase: BN112_4272.
2-Hydroxy-6-ketononatrienedioate => 2-Hydroxy-2,4-pentadienoate. 2-Hydroxy-6-ketononatrienedioate + H2O <=> 2-Hydroxy-2,4-pentadienoate + Fumarate (R06789, EC 3.7.1.14). Catalysed by 2-hydroxy-6-oxonona-2,4-dienedioate hydrolase: mhpC (BN112_3651).
Benzoate => (1R,6S)-1,6-Dihydroxycyclohexa-2,4-diene-1-carboxylate. Benzoate + NADH + H+ + Oxygen <=> (1R,6S)-1,6-Dihydroxycyclohexa-2,4-diene-1-carboxylate + NAD+ (R05621, EC 1.14.12.10). Catalysed by benzoate/toluate 1,2-dioxygenase reductase component: BN112_2708.
Toluate => cis-1,2-Dihydroxy-4-methylcyclohexa-3,5-diene-1-carboxylate. Toluate + Oxygen + NADH + H+ <=> cis-1,2-Dihydroxy-4-methylcyclohexa-3,5-diene-1-carboxylate + NAD+ (R05290, EC 1.14.12.-). Catalysed by benzoate/toluate 1,2-dioxygenase reductase component: BN112_2708.
o-Toluate => 1,2-Dihydroxy-6-methylcyclohexa-3,5-dienecarboxylate. o-Toluate + Oxygen + NADH + H+ <=> 1,2-Dihydroxy-6-methylcyclohexa-3,5-dienecarboxylate + NAD+ (R05428, EC 1.14.12.-). Catalysed by benzoate/toluate 1,2-dioxygenase reductase component: BN112_2708.
m-Methylbenzoate => 1,6-Dihydroxy-5-methylcyclohexa-2,4-dienecarboxylate. m-Methylbenzoate + NADH + Oxygen + H+ <=> 1,6-Dihydroxy-5-methylcyclohexa-2,4-dienecarboxylate + NAD+ (R05665, EC 1.14.12.-). Catalysed by benzoate/toluate 1,2-dioxygenase reductase component: BN112_2708.
(S)-2-Benzoylsuccinyl-CoA => Benzoyl-CoA. (S)-2-Benzoylsuccinyl-CoA + CoA <=> Benzoyl-CoA + Succinyl-CoA (R05587, EC 2.3.1.310). Catalysed by benzoylsuccinyl-CoA thiolase BbsB subunit: BN112_0566.
Naphthalene => cis-1,2-Dihydronaphthalene-1,2-diol. Naphthalene + Oxygen + NADH + H+ <=> cis-1,2-Dihydronaphthalene-1,2-diol + NAD+ (R02968, EC 1.14.12.12). Catalysed by naphthalene 1,2-dioxygenase ferredoxin component: ndoA (BN112_1870).
Toluene => Benzyl alcohol. Benzyl alcohol + 2 Oxidized ferredoxin + H2O <=> Toluene + Oxygen + 2 Reduced ferredoxin + 2 H+ (R02550, EC 1.14.15.26, 1.14.13.-). Catalysed by toluene monooxygenase electron transfer component: BN112_2899.
2-Hydroxycyclohexane-1-carbonyl-CoA => 2-Oxocyclohexane-1-carbonyl-CoA. 2-Hydroxycyclohexane-1-carbonyl-CoA + NAD+ <=> 2-Oxocyclohexane-1-carbonyl-CoA + NADH + H+ (R05582, EC 1.1.1.-). Catalysed by 2-hydroxycyclohexanecarboxyl-CoA dehydrogenase: BN112_0947, BN112_2859, BN112_3672.
Phthalate => cis-4,5-Dihydroxycyclohexa-1(6),2-diene-1,2-dicarboxylate. Phthalate + Oxygen + NADH + H+ <=> cis-4,5-Dihydroxycyclohexa-1(6),2-diene-1,2-dicarboxylate + NAD+ (R03630, EC 1.14.12.7). Catalysed by phthalate 4,5-dioxygenase: BN112_3649.
Succinate + 2-Hydroxy-2,4-pentadienoate => 2-Hydroxy-6-oxonona-2,4-diene-1,9-dioate. 2-Hydroxy-2,4-pentadienoate + Succinate <=> 2-Hydroxy-6-oxonona-2,4-diene-1,9-dioate + H2O (R02603, EC 3.7.1.14). Catalysed by 2-hydroxy-6-oxonona-2,4-dienedioate hydrolase: mhpC.
Toluate => cis-1,2-Dihydroxy-4-methylcyclohexa-3,5-diene-1-carboxylate. Toluate + Oxygen + NADPH + H+ <=> cis-1,2-Dihydroxy-4-methylcyclohexa-3,5-diene-1-carboxylate + NADP+ (R05291, EC 1.14.12.-). Catalysed by benzoate/toluate 1,2-dioxygenase reductase component: BN112_2708.
2-Carboxy-2,5-dihydro-5-oxofuran-2-acetate => 2-Oxo-2,3-dihydrofuran-5-acetate. 2-Carboxy-2,5-dihydro-5-oxofuran-2-acetate <=> 2-Oxo-2,3-dihydrofuran-5-acetate + CO2 (R03470, EC 4.1.1.44). Catalysed by 4-carboxymuconolactone decarboxylase: BN112_2373, BN112_2470, pcaC (BN112_4332).
Benzoate => (1R,6S)-1,6-Dihydroxycyclohexa-2,4-diene-1-carboxylate. Benzoate + NADPH + H+ + Oxygen <=> (1R,6S)-1,6-Dihydroxycyclohexa-2,4-diene-1-carboxylate + NADP+ (R05622, EC 1.14.12.10). Catalysed by benzoate/toluate 1,2-dioxygenase reductase component: BN112_2708.
2,3-Dihydroxytoluene => 2-Hydroxy-6-keto-2,4-heptadienoate. 2,3-Dihydroxytoluene + Oxygen <=> 2-Hydroxy-6-keto-2,4-heptadienoate (R04089, EC 1.13.11.2). Catalysed by catechol 2,3-dioxygenase: BN112_3652.
Toluene => 3-Cresol. Toluene + Oxygen + NADPH + H+ <=> 3-Cresol + NADP+ + H2O (R03562, EC 1.14.13.-). Catalysed by toluene monooxygenase electron transfer component: BN112_2899.
Toluene => 4-Cresol. Toluene + NADH + H+ + Oxygen <=> 4-Cresol + NAD+ + H2O (R05666, EC 1.14.13.236). Catalysed by toluene monooxygenase electron transfer component: BN112_2899.
Phenol => 4-Hydroxybenzoate. 4-Hydroxybenzoate <=> Phenol + CO2 (R01238, EC 4.1.1.61). Catalysed by flavin prenyltransferase: BN112_3026.
epsilon-Caprolactone => 6-Hydroxyhexanoic acid. epsilon-Caprolactone + H2O <=> 6-Hydroxyhexanoic acid (R03751, EC 3.1.1.17, 3.1.1.83). Catalysed by gluconolactonase: BN112_2399, BN112_2713; epsilon-lactone hydrolase: BN112_0944, BN112_3938.
3-Vinylcatechol => 2-Hydroxy-6-oxoocta-2,4,7-trienoate. 3-Vinylcatechol + Oxygen <=> 2-Hydroxy-6-oxoocta-2,4,7-trienoate (R05404, EC 1.13.11.2). Catalysed by catechol 2,3-dioxygenase: BN112_3652.
2-Hydroxy-6-oxoocta-2,4,7-trienoate => Acrylic acid + 2-Hydroxy-2,4-pentadienoate. 2-Hydroxy-6-oxoocta-2,4,7-trienoate + H2O <=> 2-Hydroxy-2,4-pentadienoate + Acrylic acid (R05362, EC 3.7.1.9). Catalysed by 2-hydroxymuconate-semialdehyde hydrolase: BN112_0534, BN112_4274.
2-Chloromaleylacetate => 2-Maleylacetate. 2-Chloromaleylacetate + NADH <=> 2-Maleylacetate + NAD+ + Cl- (R05355, EC 1.3.1.32). Catalysed by maleylacetate reductase: BN112_0594.
(4R,7R)-4-Isopropenyl-7-methyl-2-oxo-oxepanone => (3R)-6-Hydroxy-3-isopropenyl-heptanoate. (4R,7R)-4-Isopropenyl-7-methyl-2-oxo-oxepanone + H2O <=> (3R)-6-Hydroxy-3-isopropenyl-heptanoate (R06390, EC 3.1.1.83). Catalysed by epsilon-lactone hydrolase: BN112_0944, BN112_3938.
3-(3-Hydroxyphenyl)propanoic acid => 3-(2,3-Dihydroxyphenyl)propanoate. 3-(3-Hydroxyphenyl)propanoic acid + Oxygen + NADH + H+ <=> 3-(2,3-Dihydroxyphenyl)propanoate + H2O + NAD+ (R06786, EC 1.14.13.127). Catalysed by 3-(3-hydroxy-phenyl)propionate hydroxylase: BN112_2547.
3-(2,3-Dihydroxyphenyl)propanoate => 2-Hydroxy-6-oxonona-2,4-diene-1,9-dioate. 3-(2,3-Dihydroxyphenyl)propanoate + Oxygen <=> 2-Hydroxy-6-oxonona-2,4-diene-1,9-dioate (R04376, EC 1.13.11.16). Catalysed by 2,3-dihydroxyphenylpropionate 1,2-dioxygenase: BN112_4272.
Phenylpropanoate => cis-3-(Carboxy-ethyl)-3,5-cyclo-hexadiene-1,2-diol. Phenylpropanoate + Oxygen + NADH + H+ <=> cis-3-(Carboxy-ethyl)-3,5-cyclo-hexadiene-1,2-diol + NAD+ (R06782, EC 1.14.12.19). Catalysed by 3-phenylpropionate/trans-cinnamate dioxygenase ferredoxin reductase component: BN112_0957, BN112_1875, BN112_2343, BN112_3139; 3-phenylpropionate/trans-cinnamate dioxygenase ferredoxin component: BN112_3138.
1-Methylnaphthalene => cis-1,2-Dihydroxy-1,2-dihydro-8-methylnaphthalene. 1-Methylnaphthalene + Oxygen + NADH + H+ <=> cis-1,2-Dihydroxy-1,2-dihydro-8-methylnaphthalene + NAD+ (R06909, EC 1.14.12.12). Catalysed by naphthalene 1,2-dioxygenase ferredoxin component: ndoA.
1-Hydroxymethylnaphthalene => 1-Naphthaldehyde. 1-Hydroxymethylnaphthalene + NAD+ <=> 1-Naphthaldehyde + NADH + H+ (R06917, EC 1.1.1.1). Catalysed by S-(hydroxymethyl)glutathione dehydrogenase / alcohol dehydrogenase: adhI (BN112_3592).
(2-Naphthyl)methanol => 2-Naphthaldehyde. (2-Naphthyl)methanol + NAD+ <=> 2-Naphthaldehyde + NADH + H+ (R06927, EC 1.1.1.1). Catalysed by S-(hydroxymethyl)glutathione dehydrogenase / alcohol dehydrogenase: adhI.
Nitrobenzene => Catechol. Nitrobenzene + Oxygen + NADH + H+ <=> Catechol + Nitrite + NAD+ (R07706, EC 1.14.12.23). Catalysed by naphthalene 1,2-dioxygenase ferredoxin component: ndoA.
2-Bromomaleylacetate => 2-Maleylacetate. 2-Bromomaleylacetate + NADH + H+ <=> 2-Maleylacetate + NAD+ + Bromide (R07781, EC 1.3.1.32). Catalysed by maleylacetate reductase: BN112_0594.
2-Fluorobenzoate => 6-Fluorocyclohexadiene-cis,cis-1,2-diol-1-carboxylate. 2-Fluorobenzoate + NADH + H+ + Oxygen <=> 6-Fluorocyclohexadiene-cis,cis-1,2-diol-1-carboxylate + NAD+ (R08101, EC 1.14.12.10). Catalysed by benzoate/toluate 1,2-dioxygenase reductase component: BN112_2708.
3-Fluorobenzoate => 5-Fluorocyclohexadiene-cis,cis-1,2-diol-1-carboxylate. 3-Fluorobenzoate + NADH + H+ + Oxygen <=> 5-Fluorocyclohexadiene-cis,cis-1,2-diol-1-carboxylate + NAD+ (R08109, EC 1.14.12.10). Catalysed by benzoate/toluate 1,2-dioxygenase reductase component: BN112_2708.
4-Fluorobenzoate => 4-Fluorocyclohexadiene-cis,cis-1,2-diol-1-carboxylate. 4-Fluorobenzoate + NADH + H+ + Oxygen <=> 4-Fluorocyclohexadiene-cis,cis-1,2-diol-1-carboxylate + NAD+ (R08110, EC 1.14.12.10). Catalysed by benzoate/toluate 1,2-dioxygenase reductase component: BN112_2708.
2,4-Dinitrotoluene => 4-Methyl-5-nitrocatechol. 2,4-Dinitrotoluene + NADH + Oxygen + H+ <=> 4-Methyl-5-nitrocatechol + NAD+ + Nitrite (R09233, EC 1.14.12.24). Catalysed by naphthalene 1,2-dioxygenase ferredoxin component: ndoA.

Modules complete in this genome
Homoprotocatechuate degradation, homoprotocatechuate => 2-oxohept-3-enedioate (M00533)
